Generated from BioCyc Pathway/Genome Database (SystemsBioinformatics/pub-data): PWY-7971, COBALSYN-PWY
Organism: Pseudomonas putida KT2440
4 reactions and 3 genes.

- adenosylcobinamide + ATP → adenosyl-cobinamide phosphate + ADP + H+ in the CCO-CYTOSOL. Adenosyl cobinamide kinase (EC 2.7.1.156), encoded by PP_1678. BIOCYC: COBINAMIDEKIN-RXN
- 2 [corrinoid adenosyltranferase]-cob(I)inamide + 2 ATP → 2 a + 2 adenosylcobinamide + 2 triphosphate in the CCO-CYTOSOL. RXN-19343, encoded by (PP_1349) or (PP_1672). BIOCYC: RXN-19343
- cob(II)inamide + a → [corrinoid adenosyltranferase]-cob(II)inamide in the CCO-CYTOSOL. RXN-19342, encoded by (PP_1349) or (PP_1672). BIOCYC: RXN-19342
- 2 [corrinoid adenosyltranferase]-cob(II)inamide + a [reduced flavoprotein] → 2 [corrinoid adenosyltranferase]-cob(I)inamide + an [oxidized flavoprotein] + 2 H+ in the CCO-CYTOSOL. RXN-19338, no gene assigned. BIOCYC: RXN-19338